L-leucine biosynthesis in an organism or community that the file does not name
Subsystem of SGB_010 (petemeng/metagenomics-best-practices), a genome-scale metabolic model of an organism or community that the file does not name. It holds 11 reactions and 9 genes.

reaction | equation | compartment | EC | gene rule | PMID
rxn00735_c0: (2R,3S)-3-methylmalate:NAD+ oxidoreductase | NAD + D-erythro-3-Methylmalate => CO2 + NADH + 2-Oxobutyrate | cytosol | 1.1.1.85 | SGB_010__k141_19177_121 or SGB_010__k141_42662_100 | -
rxn00806_c0: L-Leucine:2-oxoglutarate aminotransferase | 2-Oxoglutarate + L-Leucine <=> L-Glutamate + 4MOP | cytosol | 2.6.1.42 | SGB_010__k141_30050_81 | -
rxn00903_c0: L-Valine:2-oxoglutarate aminotransferase | 2-Oxoglutarate + L-Valine <=> L-Glutamate + 3-Methyl-2-oxobutanoate | cytosol | 2.6.1.42 | SGB_010__k141_30050_81 | -
rxn01575_c0: L-Isoleucine:2-oxoglutarate aminotransferase | 2-Oxoglutarate + L-Isoleucine <=> L-Glutamate + 3MOP | cytosol | 2.6.1.42 | SGB_010__k141_30050_81 | -
rxn00902_c0: acetyl-CoA:3-methyl-2-oxobutanoate C-acetyltransferase (thioester-hydrolysing, carboxymethyl-forming) | H2O + Acetyl-CoA + 3-Methyl-2-oxobutanoate => H+ + CoA + 2-Isopropylmalate | cytosol | 2.3.3.13 | SGB_010__k141_19177_25 or SGB_010__k141_52250_2 or SGB_010__k141_7626_198 | -
rxn02789_c0: 2-Isopropylmalate hydro-lyase | 2-Isopropylmalate <=> H2O + 2-Isopropylmaleate | cytosol | 4.2.1.33 | (SGB_010__k141_30050_76 or SGB_010__k141_7626_194) and SGB_010__k141_33110_68 | -
rxn02811_c0: 3-Isopropylmalate hydro-lyase | 3-Isopropylmalate <=> H2O + 2-Isopropylmaleate | cytosol | 4.2.1.33 | (SGB_010__k141_30050_76 or SGB_010__k141_7626_194) and SGB_010__k141_33110_68 | -
rxn12193_c0: 3-isopropylmalate dehydratase | 2-Isopropylmalate <=> 3-Isopropylmalate | cytosol | 4.2.1.33 | (SGB_010__k141_30050_76 or SGB_010__k141_7626_194) and SGB_010__k141_33110_68 | -
rxn03062_c0: 3-Isopropylmalate:NAD+ oxidoreductase | NAD + 3-Isopropylmalate <=> H+ + NADH + 2-isopropyl-3-oxosuccinate | cytosol | 1.1.1.85 | SGB_010__k141_19177_121 or SGB_010__k141_42662_100 | -
rxn01208_c0: 2-Oxo-4-methyl-3-carboxypentanoate decarboxylation | H+ + 2-isopropyl-3-oxosuccinate => CO2 + 4MOP | cytosol | 1.1.1.85 | - | -
rxn11245_c0: 3-isopropylmalate dehydrogenase | NAD + 3-Isopropylmalate => CO2 + NADH + 4MOP | cytosol | 1.1.1.85 | SGB_010__k141_19177_121 or SGB_010__k141_42662_100 | -